AGORA 1.03 Staphylococcus vitulinus F1028: Squalene and cholesterol synthesis
Organism: Staphylococcus vitulinus F1028
6 reactions and 7 genes.

reaction | equation | compartment | EC | gene rule | PMID
HMGCOARxi: Hydroxymethylglutaryl CoA reductase (ir) | 2 H+ + Hydroxymethylglutaryl-CoA + 2 NADH → CoA + (R)-mevalonate + 2 NAD+ | cytosol | - | g.25042.CDS.2367 | -
MEVK1c: Mevalonate Kinase (ATP) Cytosol | ATP + (R)-mevalonate → (R)-5-phosphonatomevalonate(3-) + ADP + H+ | cytosol | - | g.25042.CDS.2032 or g.25042.CDS.2559 | -
PMEVKc: Phosphomevalonate Kinase, Cytosol | (R)-5-phosphonatomevalonate(3-) + ATP → (R)-5-Diphosphomevalonate + ADP | cytosol | - | g.25042.CDS.1990 | -
DPMVDc: Diphosphomevalonate Decarboxylase, Cytosol | (R)-5-Diphosphomevalonate + ATP → ADP + CO2 + Isopentenyl diphosphate + phosphate | cytosol | - | g.25042.CDS.2105 | -
IPDDI: Isopentenyl-Diphosphate D-Isomerase | Isopentenyl diphosphate ⇌ Dimethylallyl diphosphate | cytosol | 5.3.3.2 | g.25042.CDS.2133 | -
HMGCOAS: Hydroxymethylglutaryl CoA synthase | CoA + H+ + Hydroxymethylglutaryl-CoA ⇌ Acetoacetyl-CoA + Acetyl-CoA + H2O | cytosol | 2.3.3.10 | g.25042.CDS.2259 | -